One subsystem of Lactobacillus sharpeae JCM 1186 = DSM 20505 (Tjmoutinho/Lactobacillus), a genome-scale metabolic model of Lacticaseibacillus sharpeae JCM 1186 = DSM 20505: 10 reactions and 12 genes.
The model file names no subsystems; reactions are grouped by the subsystem or pathway that their identifiers have in BiGG, VMH, KEGG or MetaCyc, so a group may be only a fragment of its pathway.

1. ATP:4-(Cytidine 5'-diphospho)-2-C-methyl-D-erythritol 2-phosphotransferase, EC 2.7.1.148
   ATP + 4--cytidine5-diphospho-2-C-methyl-D-erythritol <=> ADP + H+ + 2-phospho-4--cytidine5-diphospho-2-C-methyl-D-erythritol  (cytosol)
   Genes: 1291052_._4_._peg_._1432

2. ATP:(R)-mevalonate 5-phosphotransferase, EC 2.7.1.36
   ATP + Mevalonic acid <=> ADP + H+ + 5-phosphomevalonate  (cytosol)
   Genes: 1291052_._4_._peg_._439 or 1291052_._4_._peg_._2251

3. ATP:(R)-5-phosphomevalonate phosphotransferase, EC 2.7.4.2
   ATP + H+ + 5-phosphomevalonate <=> ADP + 5-diphosphomevalonate  (cytosol)
   Genes: 1291052_._4_._peg_._593 or 1291052_._4_._peg_._594

4. ATP:(R)-5-diphosphomevalonate carboxy-lyase (adding ATP; isopentenyl-diphosphate-forming), EC 4.1.1.33
   ATP + 5-diphosphomevalonate => ADP + Phosphate + CO2 + Isopentenyldiphosphate  (cytosol)
   Genes: 1291052_._4_._peg_._441 or 1291052_._4_._peg_._442

5. Isopentenyl-diphosphate delta3-delta2-isomerase, EC 5.3.3.2
   Isopentenyldiphosphate <=> DMAPP  (cytosol)
   Genes: 1291052_._4_._peg_._443

6. Dimethylallyl-diphosphate:isopentenyl-diphosphate, EC 2.5.1.1
   Isopentenyldiphosphate + DMAPP => PPi + H+ + Geranyldiphosphate  (cytosol)
   Genes: 1291052_._4_._peg_._1207

7. Geranyl-diphosphate:isopentenyl-diphosphate geranyltrans-transferase, EC 2.5.1.10
   Isopentenyldiphosphate + Geranyldiphosphate => PPi + H+ + Farnesyldiphosphate  (cytosol)
   Genes: 1291052_._4_._peg_._1207 or 1291052_._4_._peg_._1207

8. Undecaprenyl diphosphate synthase, EC 2.5.1.31
   8 Isopentenyldiphosphate + Farnesyldiphosphate <=> 8 PPi + 8 H+ + Bactoprenyl diphosphate  (cytosol)
   Genes: 1291052_._4_._peg_._1764

9. (2E,6E)-farnesyl-diphosphate:isopentenyl-diphosphate farnesyltranstransferase (adding 3 isopentenyl units), EC 2.5.1.83
   3 Isopentenyldiphosphate + Farnesyldiphosphate => 3 PPi + 3 H+ + all-trans-Hexaprenyl diphosphate  (cytosol)

10. (R)-Mevalonate:NAD+ oxidoreductase (CoA-acetylating), EC 1.1.1.88
   2 NAD + CoA + Mevalonic acid <=> 2 NADH + 2 H+ + HMG-CoA  (cytosol)
   Genes: 1291052_._4_._peg_._1142 or 1291052_._4_._peg_._1143

Subsystem: Terpenoid backbone biosynthesis